Exchange and demand reactions in an organism or community that the file does not name
Subsystem of bin99.mdl (vicru93/Community-scale-metabolic-modelling-in-AD), a genome-scale metabolic model of an organism or community that the file does not name. It holds 82 reactions.

Boundary reactions, extracellular space, both ways: Spermidine; ala-L-Thr-L; Cd2+; gly-asn-L; Enterobactin; gly-asp-L; Gly-Cys; Formate; Phosphate; Methanol; met-L-ala-L; L-Proline; CO2; L-Serine; NH3; Cu2+; K+; Pyruvate; gly-glu-L; Citrate; Mn2+; L-alanylglycine; Sulfate; Na+; ala-L-glu-L; BIOT; CoA; Uracil; Xylose; Gly-Leu; Tetrathionate; Folate; D-fructose-6-phosphate; Ethanol; Zn2+; GMP; Co2+; Pb; fe3; H2; H2S2O3; Ala-Gln; H2O; Ca2+; Nitrite; ala-L-asp-L; Fe2+; H2S; Cl-; NADP; Acetate; Glycine; Thiamin; 5-Aminolevulinate; Riboflavin; Hg2+; Gly-Met; Gly-Gln; PPi; Fe-enterochlin; Cys-Gly; Gly-Tyr; Ala-Leu; Gly-Phe; Mg; Acetaldehyde; gly-pro-L; tungstate; H+; Sulfite; chromate; Putrescine; 4-Hydroxybenzoate; O2; AMP; D-Lactate; GSH; Ala-His; Ala-Ala; L-Tryptophan.

Boundary reactions, cytosol, leaves the system: Biomass; glycogen(n-1).